Astrocyte with PAP GSMM (SchroederLabWSU/ecMMU1868-TPS): Histidine metabolism
Organism: Mus musculus
26 reactions and 19 genes.

reaction | equation | compartment | EC | gene rule | PMID
3MHISc: Formation of Methyl-Histidine | S-Adenosyl-L-Methionine + L-Histidine + 0.915963 prot_standard => 3-Methylhistidine + S-Adenosyl-L-Homocysteine + H+ | cytoplasm | - | - | -
3MHISc_REV: Formation of Methyl-Histidine (reversible) | 3-Methylhistidine + S-Adenosyl-L-Homocysteine + H+ + 0.915963 prot_standard => S-Adenosyl-L-Methionine + L-Histidine | cytoplasm | - | - | -
SAMHISTA: S-Adenosyl-L-methionine:histamine N-tele-methyltransferase | S-Adenosyl-L-Methionine + Histamine + 0.669391 prot_A2AQK4 => S-Adenosyl-L-Homocysteine + H+ + N(Tele)-Methylhistaminium | cytoplasm | 2.1.1.8 | Hnmt | -
MHISOR: N-Methylhistamine:oxygen oxidoreductase (deaminating) | H2O + N(Tele)-Methylhistaminium + Oxygen + 4.74087 prot_A0A0N4SUP5 => 1-Methylimidazole-4-Acetaldehyde + Hydrogen Peroxide + Ammonium | cytoplasm | - | Aoc1 | -
MACOXO_EXP_1: 3-Methylimidazole acetaldehyde:NAD+ oxidoreductase | 1-Methylimidazole-4-Acetaldehyde + H2O + NAD+ + 1.4112 prot_B7ZN13 => 3-Methylimidazoleacetic Acid + 2 H+ + NADH | cytoplasm | - | Aldh3a1 | -
MACOXO_EXP_2: 3-Methylimidazole acetaldehyde:NAD+ oxidoreductase | 1-Methylimidazole-4-Acetaldehyde + H2O + NAD+ + 2.49949 prot_Q3TX25 => 3-Methylimidazoleacetic Acid + 2 H+ + NADH | cytoplasm | - | Aldh3b1 | -
MACOXO_EXP_3: 3-Methylimidazole acetaldehyde:NAD+ oxidoreductase | 1-Methylimidazole-4-Acetaldehyde + H2O + NAD+ + 0.483616 prot_E9Q3X6 => 3-Methylimidazoleacetic Acid + 2 H+ + NADH | cytoplasm | - | Maob | -
MACOXO_EXP_4: 3-Methylimidazole acetaldehyde:NAD+ oxidoreductase | 1-Methylimidazole-4-Acetaldehyde + H2O + NAD+ + 0.630674 prot_A0A087WS45 => 3-Methylimidazoleacetic Acid + 2 H+ + NADH | cytoplasm | - | Aldh3b3 | -
MACOXO_EXP_5: 3-Methylimidazole acetaldehyde:NAD+ oxidoreductase | 1-Methylimidazole-4-Acetaldehyde + H2O + NAD+ + 0.218037 prot_E9Q3E1 => 3-Methylimidazoleacetic Acid + 2 H+ + NADH | cytoplasm | - | Aldh3b2 | -
MACOXO_EXP_6: 3-Methylimidazole acetaldehyde:NAD+ oxidoreductase | 1-Methylimidazole-4-Acetaldehyde + H2O + NAD+ + 3.24983 prot_Q3UIA4 => 3-Methylimidazoleacetic Acid + 2 H+ + NADH | cytoplasm | - | Aldh1a3 | -
HISDC_EXP_1: Histidine decarboxylase | H+ + L-Histidine + 0.486477 prot_O35958 => CO2 + Histamine | cytoplasm | 4.1.1.22, 4.1.1.28 | Ddc | -
HISTASE | H2O + Histamine + Oxygen + 8.09065 prot_A0A0N4SUP5 => Hydrogen Peroxide + Imidazole-4-Acetaldehyde + Ammonium | cytoplasm | 1.4.3.22, 1.4.3.6 | Aoc1 | -
IMACTD_EXP_1: Imidazole acetaldeyde dehydrogenase | H2O + Imidazole-4-Acetaldehyde + NAD+ + 3.15208 prot_P24549 => 2 H+ + Imidazol-4-Ylacetate + NADH | cytoplasm | 1.2.1.3 | Aldh1a1 | -
IMACTD_EXP_2: Imidazole acetaldeyde dehydrogenase | H2O + Imidazole-4-Acetaldehyde + NAD+ + 3.27697 prot_Q62148 => 2 H+ + Imidazol-4-Ylacetate + NADH | cytoplasm | 1.2.1.3 | Aldh1a2 | -
IMACTD_EXP_3: Imidazole acetaldeyde dehydrogenase | H2O + Imidazole-4-Acetaldehyde + NAD+ + 5.12172 prot_B1ATI0 => 2 H+ + Imidazol-4-Ylacetate + NADH | cytoplasm | 1.2.1.3 | Aldh3a2 | -
IMACTD_EXP_4: Imidazole acetaldeyde dehydrogenase | H2O + Imidazole-4-Acetaldehyde + NAD+ + 0.2203 prot_A7VL18 => 2 H+ + Imidazol-4-Ylacetate + NADH | cytoplasm | 1.2.1.3 | Aldh9a1 | -
IMACTD_EXP_5: Imidazole acetaldeyde dehydrogenase | H2O + Imidazole-4-Acetaldehyde + NAD+ + 0.0135648 prot_E9Q1G1 => 2 H+ + Imidazol-4-Ylacetate + NADH | cytoplasm | 1.2.1.3 | Aldh7a1 | -
HISDC_EXP_2: Histidine decarboxylase | H+ + L-Histidine + 11.8683 prot_Q7TMW5 => CO2 + Histamine | cytoplasm | 4.1.1.22, 4.1.1.28 | Hdc | -
HISDr: Histidase r | L-Histidine + 121.433 prot_F8WH73 => Ammonium + Urocanate | cytoplasm | 4.3.1.3 | Hal | -
URCN: Urocanase | H2O + 5.45468 prot_Q3UEL5 + Urocanate => 4-Imidazolone-5-Propanoate | cytoplasm | 4.2.1.49 | Uroc1 | -
IZPN: Imidazolonepropionase | 4-Imidazolone-5-Propanoate + H2O + 0.945713 prot_Q9DBA8 => N-Formimidoyl-L-Glutamate + H+ | cytoplasm | 3.5.2.7 | Amdhd1 | -
GluForTx: Formimidoyltransferase cyclodeaminase | N-Formimidoyl-L-Glutamate + H+ + 848.287 prot_Q91XD4 + 5,6,7,8-Tetrahydrofolate => 5-Formiminotetrahydrofolate + L-Glutamate | cytoplasm | 2.1.2.5, 4.3.1.4 | Ftcd | -
HMCARNc: Formation of Homocarnosine | 4-Aminobutanoate + ATP + L-Histidine + 0.915963 prot_standard => AMP + H+ + Homocarnosine + Diphosphate | cytoplasm | - | - | -
RE3629C: RE3629 | S-[2-Carboxy-1-(1 H-Imidazol-4-Yl)Ethyl]-L-Cysteine + Acetyl Coenzyme A + 0.915963 prot_standard => N-Acetyl-S-[2-Carboxy-1-(1 H-Imidazol-4-Yl)Ethyl]-L-Cysteine + CoA + H+ | cytoplasm | - | - | -
RE3630C | N-Acetyl-S-[2-Carboxy-1-(1 H-Imidazol-4-Yl)Ethyl]-L-Cysteine + H2O + 0.915963 prot_standard => S-[2-Carboxy-1-(1 H-Imidazol-4-Yl)Ethyl]-L-Cysteine + Acetate | cytoplasm | - | - | -
RE3630C_REV: RE3630C (reversible) | S-[2-Carboxy-1-(1 H-Imidazol-4-Yl)Ethyl]-L-Cysteine + Acetate + 0.915963 prot_standard => N-Acetyl-S-[2-Carboxy-1-(1 H-Imidazol-4-Yl)Ethyl]-L-Cysteine + H2O | cytoplasm | - | - | -